ModelinRefCondition_dscl (SystemsBioinformatics/cbmpy): Terpenoid backbone biosynthesis
Organism: an organism or community that the file does not name
3 reactions.
The model file names no subsystems; reactions are grouped by the subsystem or pathway that their identifiers have in BiGG, VMH, KEGG or MetaCyc, so a group may be only a fragment of its pathway.

1. 2C-methyl-D-erythritol 2,4 cyclodiphosphate dehydratase
   NADPH + 2-C-methyl-D-erythritol 2,4-cyclodiphosphate → H2O + NADP+ + 1-hydroxy-2-methyl-2-(E)-butenyl 4-diphosphate  (cytosol)

2. 1-hydroxy-2-methyl-2-(E)-butenyl 4-diphosphate reductase (ipdp), EC 1.17.1.2
   H+ + NADPH + 1-hydroxy-2-methyl-2-(E)-butenyl 4-diphosphate → H2O + NADP+ + Isopentenyl diphosphate  (cytosol)

3. 1-hydroxy-2-methyl-2-(E)-butenyl 4-diphosphate reductase (dmpp), EC 1.17.1.2
   H+ + NADPH + 1-hydroxy-2-methyl-2-(E)-butenyl 4-diphosphate → H2O + NADP+ + Dimethylallyl diphosphate  (cytosol)